Metabolism of xenobiotics by cytochrome P450 in Listeria monocytogenes serotype 4b str. 81-0558
Subsystem of 1196159.3 (emmamglass/PATHGENN), a genome-scale metabolic model of Listeria monocytogenes serotype 4b str. 81-0558. It holds 21 reactions and 4 genes.
The model file names no subsystems; reactions are grouped by the subsystem or pathway that their identifiers have in BiGG, VMH, KEGG or MetaCyc, so a group may be only a fragment of its pathway.
Gene identifiers with a prefix, such as sar:SAR0971, appear to be sequence matches in KEGG and can belong to other species.

- 2,3-Epoxyaflatoxin B1 + GSH <=> Aflatoxin B1exo-8,9-epoxide-GSH in the cytosol. glutathione-S-transferase (EC 2.5.1.18), encoded by sar:SAR0971.
- 2,2-Dichlorooxirane + GSH <=> 2-(S-Glutathionyl)acetyl chloride + Cl- + H+ in the cytosol. 1,1-Dichloroethylene-Epoxide:Glutathione S-(Chloroepoxyethyl)Transferase [2-(S-Glutathionyl)Acetyl-Chloride-Forming] (EC 2.5.1.18), encoded by sar:SAR0971.
- TCE + GSH <=> DCVG + H+ + Cl- in the cytosol. Trichloroethene:Glutathione S-(1,2-Dichlorovinyl)Transferase (EC 2.5.1.18), encoded by sar:SAR0971.
- GSH + 2-(S-Glutathionyl)acetyl chloride <=> 2-(S-Glutathionyl)acetyl glutathione + H+ + Cl- in the cytosol. 2-(S-Glutathionyl)Acetyl-Chloride:Glutathione 2-(S-Glutathionyl)Acetyltransferase (EC 2.5.1.18), encoded by sar:SAR0971.
- Chloroacetyl chloride + GSH <=> S-(2-Chloroacetyl)glutathione + H+ + Cl- in the cytosol. Chloroacetyl-Chloride:Glutathione S-Chloroacetyltransferase (EC 2.5.1.18), encoded by sar:SAR0971.
- 1-Nitronaphthalene-5,6-oxide + GSH <=> 1-Nitro-5-hydroxy-6-glutathionyl-5,6-dihydronaphthalene in the cytosol. 1-Nitro-5-Hydroxy-6-Glutathionyl-5,6-Dihydronaphthalene Glutathione-Lyase (Epoxide-Forming) (EC 2.5.1.18), encoded by sar:SAR0971.
- 1-Nitronaphthalene-7,8-oxide + GSH <=> 1-Nitro-7-hydroxy-8-glutathionyl-7,8-dihydronaphthalene in the cytosol. 1-Nitro-7-Hydroxy-8-Glutathionyl-7,8-Dihydronaphthalene Glutathione-Lyase (Epoxide-Forming) (EC 2.5.1.18), encoded by sar:SAR0971.
- Bromobenzene-2,3-oxide + GSH <=> 2,3-Dihydro-2-S-glutathionyl-3-hydroxy bromobenzene in the cytosol. 2,3-Dihydro-2-S-Glutathionyl-3-Hydroxy Bromobenzene Glutathione-Lyase (Epoxide-Forming) (EC 2.5.1.18), encoded by sar:SAR0971.
- Benzo[a]pyrene-cis-7,8-dihydrodiol + GSH <=> 7,8-Dihydro-7-hydroxy-8-S-glutathionyl-benzo[a]pyrene + H2O in the cytosol. 7,8-dihydro-7-hydroxy-8-S-glutathionyl-benzo[a]pyrene hydrolase (EC 2.5.1.18), encoded by sar:SAR0971.
- (1S,2R)-Naphthalene epoxide + GSH <=> (1S)-Hydroxy-(2S)-glutathionyl-1,2-dihydronaphthalene in the cytosol. (1S)-Hydroxy-(2S)-Glutathionyl-1,2-Dihydronaphthalene Glutathione-Lyase (Epoxide-Forming) (EC 2.5.1.18), encoded by sar:SAR0971.
- 2,2-Dichloroacetaldehyde + GSH <=> S-(2,2-Dichloro-1-hydroxy)ethyl glutathione in the cytosol. S-(2,2-Dichloro-1-Hydroxy)Ethyl-Glutathione 2,2-Dichloroacetaldehyde-Lyase (Glutathione-Forming) (EC 2.5.1.18), encoded by sar:SAR0971.
- Benzo[a]pyrene-4,5-oxide + GSH <=> 4,5-Dihydro-4-hydroxy-5-S-glutathionyl-benzo[a]pyrene in the cytosol. 4,5-Dihydro-4-Hydroxy-5-S-Glutathionyl-Benzo[A]Pyrene Glutathione-Lyase (Epoxide-Forming) (EC 2.5.1.18), encoded by sar:SAR0971.
- 2-Bromoacetaldehyde + GSH <=> HBr + S-(Formylmethyl)glutathione + H+ in the cytosol. 2-Bromoacetaldehyde:Glutathione S-(Formylmethyl)Transferase (EC 2.5.1.18), encoded by sar:SAR0971.
- 1,2-Dibromoethane + GSH <=> Glutathione episulfonium ion + H+ + 2 HBr in the cytosol. 1,2-Dibromoethane:Glutathione Ethylenetransferase (EC 2.5.1.18), encoded by sar:SAR0971.
- GSH + (1S,2R)-Naphthalene epoxide <=> (1R)-Glutathionyl-(2R)-hydroxy-1,2-dihydronaphthalene in the cytosol. (1R)-Glutathionyl-(2R)-Hydroxy-1,2-Dihydronaphthalene Glutathione-Lyase (Epoxide-Forming) (EC 2.5.1.18), encoded by sar:SAR0971.
- Bromobenzene-3,4-oxide + GSH <=> 3,4-Dihydro-3-hydroxy-4-S-glutathionyl bromobenzene in the cytosol. 3,4-Dihydro-3-Hydroxy-4-S-Glutathionyl Bromobenzene Glutathione-Lyase (Epoxide-Forming) (EC 2.5.1.18), encoded by sar:SAR0971.
- GSH + 1-Nitronaphthalene-5,6-oxide <=> 1-Nitro-5-glutathionyl-6-hydroxy-5,6-dihydronaphthalene in the cytosol. 1-Nitro-5-Glutathionyl-6-Hydroxy-5,6-Dihydronaphthalene Glutathione-Lyase (Epoxide-Forming) (EC 2.5.1.18), encoded by sar:SAR0971.
- (1R,2S)-Naphthalene epoxide + GSH <=> (1R)-Hydroxy-(2R)-glutathionyl-1,2-dihydronaphthalene in the cytosol. (1R)-Hydroxy-(2R)-Glutathionyl-1,2-Dihydronaphthalene Glutathione-Lyase (Epoxide-Forming) (EC 2.5.1.18), encoded by sar:SAR0971.
- GSH + 1-Nitronaphthalene-7,8-oxide <=> 1-Nitro-7-glutathionyl-8-hydroxy-7,8-dihydronaphthalene in the cytosol. 1-Nitro-7-Glutathionyl-8-Hydroxy-7,8-Dihydronaphthalene Glutathione-Lyase (Epoxide-Forming) (EC 2.5.1.18), encoded by sar:SAR0971.
- 1,2-Dihydronaphthalene-1,2-diol + NADP => 1,2-Naphthalenediol + NADPH + H+ in the cytosol. 1,2-Dihydronaphthalene-1,2-diol dehydrogenase (EC 1.3.1.20), encoded by ppeo:ABE82_04575.
- Chloral hydrate + NADH + H+ <=> Trichloroethanol + H2O + NAD in the cytosol. Trichloroethanol:NAD+ oxidoreductase (EC 1.1.1.1), encoded by reh:H16_B1699 or btw:BF38_4662.